One subsystem of Model Exported from COBRA Toolbox (ZenglerLab/Thauera), a genome-scale metabolic model of an organism or community that the file does not name: 37 reactions and 30 genes.

1. Sedoheptulose 7-phosphate isomerase, EC 5.3.1.28
   Sedoheptulose 7-phosphate => D-Glycero-D-manno-heptose 7-phosphate  (unknownCompartment1)

2. 3-deoxy -D-manno-octulosonic -acid 8-phosphate synthase, EC 2.5.1.55
   Phosphoenolpyruvate + H2O + D-Arabinose 5-phosphate => Phosphate + 3-Deoxy-D-manno-octulosonate 8-phosphate  (unknownCompartment1)
   Genes: TMZ1T_RS08215

3. 3-deoxy-manno-octulosonate-8-phosphatase, EC 3.1.3.45
   H2O + 3-Deoxy-D-manno-octulosonate 8-phosphate => Phosphate + 3-Deoxy-D-manno-2-octulosonate  (unknownCompartment1)

4. 3-deoxy-manno-octulosonate cytidylyltransferase, EC 2.7.7.38
   CTP + 3-Deoxy-D-manno-2-octulosonate => Diphosphate + CMP-3-deoxy-D-manno-octulosonate  (unknownCompartment1)
   Genes: TMZ1T_RS15465

5. 3-deoxy-D-manno-octulosonic acid transferase, EC 2.4.99.12
   CMP-3-deoxy-D-manno-octulosonate + 2,3,2'3'-Tetrakis(beta-hydroxymyristoyl)-D-glucosaminyl-1,6-beta-D-glucosamine 1,4'-bisphosphate => H+ + CMP + KDO-lipid IV(A)  (unknownCompartment1)
   Genes: TMZ1T_RS16715

6. 3-deoxy-D-manno-octulosonic acid transferase, EC 2.4.99.13
   CMP-3-deoxy-D-manno-octulosonate + KDO-lipid IV(A) => H+ + CMP + KDO(2)-lipid IV(A)  (unknownCompartment1)
   Genes: TMZ1T_RS16715

7. Endotoxin Synthesis (lauroyl transferase), EC 2.3.1.241
   Dodecanoyl-ACP (n-C12:0ACP) + KDO(2)-lipid IV(A) => KDO(2)-lipid IV(A) with laurate + Acyl carrier protein  (unknownCompartment1)

8. UDP-N-acetylglucosamine acyltransferase, EC 2.3.1.129
   UDP-N-acetyl-D-glucosamine + (R)-3-Hydroxytetradecanoyl-[acyl-carrier protein] <=> UDP-3-O-(3-hydroxytetradecanoyl)-N-acetylglucosamine + Acyl carrier protein  (unknownCompartment1)
   Genes: TMZ1T_RS10710

9. UDP-3-O-acetylglucosamine deacetylase, EC 3.5.1.108
   UDP-3-O-(3-hydroxytetradecanoyl)-N-acetylglucosamine + H2O => Acetate + UDP-3-O-(3-hydroxytetradecanoyl)-D-glucosamine  (unknownCompartment1)
   Genes: TMZ1T_RS16540

10. UDP-3-O-(3-hydroxymyristoyl)glucosamine acyltransferase, EC 2.3.1.191
   UDP-3-O-(3-hydroxytetradecanoyl)-D-glucosamine + (R)-3-Hydroxytetradecanoyl-[acyl-carrier protein] => H+ + UDP-2,3-bis(3-hydroxytetradecanoyl)glucosamine + Acyl carrier protein  (unknownCompartment1)
   Genes: TMZ1T_RS10720

11. UDP-sugar hydrolase, EC 3.6.1.54
   UDP-2,3-bis(3-hydroxytetradecanoyl)glucosamine + H2O => 2 H+ + UMP + 2,3-Bis(3-hydroxytetradecanoyl)-beta-D-glucosaminyl 1-phosphate  (unknownCompartment1)
   Genes: TMZ1T_RS14580

12. Lipid A disaccaride synthase, EC 2.4.1.182
   UDP-2,3-bis(3-hydroxytetradecanoyl)glucosamine + 2,3-Bis(3-hydroxytetradecanoyl)-beta-D-glucosaminyl 1-phosphate => H+ + Lipid A Disaccharide + UDP  (unknownCompartment1)
   Genes: TMZ1T_RS10705

13. Tetraacyldisaccharide 4'kinase, EC 2.7.1.130
   ATP + Lipid A Disaccharide => H+ + ADP + 2,3,2'3'-Tetrakis(beta-hydroxymyristoyl)-D-glucosaminyl-1,6-beta-D-glucosamine 1,4'-bisphosphate  (unknownCompartment1)
   Genes: TMZ1T_RS15475

14. Endotoxin Synthesis (myristoyl transferase), EC 2.3.1.243
   KDO(2)-lipid IV(A) with laurate + Myristoyl-ACP (n-C14:0ACP) => KDO(2)-lipid (A) + Acyl carrier protein  (unknownCompartment1)

15. Lipid A transport via ABC system (periplasm)
   KDO(2)-lipid (A) [unknownCompartment1] + ATP [unknownCompartment1] + H2O [unknownCompartment1] => H+ [unknownCompartment1] + ADP [unknownCompartment1] + Phosphate [unknownCompartment1] + KDO(2)-lipid (A) [periplasm]
   Genes: TMZ1T_RS03915 or TMZ1T_RS00345

16. Lipid A transport via ABC system (periplasm to extracellular)
   KDO(2)-lipid (A) [periplasm] + ATP [unknownCompartment1] + H2O [unknownCompartment1] => H+ [unknownCompartment1] + ADP [unknownCompartment1] + Phosphate [unknownCompartment1] + KDO(2)-lipid (A) [extracellular space]
   Genes: TMZ1T_RS01950 or TMZ1T_RS02040 or TMZ1T_RS02605 or TMZ1T_RS02735 or TMZ1T_RS02740 or TMZ1T_RS02905 or TMZ1T_RS02910 or TMZ1T_RS03020

17. Phosphoethanolamine transferase (c-C16:1)
   KDO(2)-lipid (A) + Phosphatidylethanolamine (dihexadec-9enoyl, n-C16:1) => 1,2-Diacyl-sn-glycerol (dihexadec-9-enoyl, n-C16:1) + Phosphoethanolamine KDO(2)-lipid (A)  (periplasm)
   Genes: TMZ1T_RS09575

18. Phosphoethanolamine transferase (c-C16:1)
   KDO(2)-lipid (A) + Phosphatidylethanolamine (dioctadec-11-enoyl, n-C18:1) => 1,2-Diacyl-sn-glycerol (dioctadec-11-enoyl, n-C18:1) + Phosphoethanolamine KDO(2)-lipid (A)  (periplasm)
   Genes: TMZ1T_RS09575

19. Endotoxin Synthesis (palmitoleoyl ACP)
   Cis-hexadec-9-enoyl-[acyl-carrier protein] (n-C16:1) + KDO(2)-lipid IV(A) => KDO(2)-lipid IV(A) with palmitoleoyl + Acyl carrier protein  (unknownCompartment1)

20. Endotoxin Synthesis (myristoyl transferase)
   KDO(2)-lipid IV(A) with palmitoleoyl + Myristoyl-ACP (n-C14:0ACP) => Cold adapted KDO(2)-lipid (A) + Acyl carrier protein  (unknownCompartment1)

21. Lipid (cold) A transport via ABC system (periplasm)
   ATP [unknownCompartment1] + H2O [unknownCompartment1] + Cold adapted KDO(2)-lipid (A) [unknownCompartment1] => H+ [unknownCompartment1] + ADP [unknownCompartment1] + Cold adapted KDO(2)-lipid (A) [periplasm] + Phosphate [unknownCompartment1]
   Genes: TMZ1T_RS02040 or TMZ1T_RS02735 or TMZ1T_RS03020 or TMZ1T_RS03685 or TMZ1T_RS03915 or TMZ1T_RS04410 or TMZ1T_RS07120 or TMZ1T_RS09675

22. Cold lipid A transport via ABC system (periplasm to extracellular)
   Cold adapted KDO(2)-lipid (A) [periplasm] + ATP [unknownCompartment1] + H2O [unknownCompartment1] => H+ [unknownCompartment1] + ADP [unknownCompartment1] + Phosphate [unknownCompartment1] + Cold adapted KDO(2)-lipid (A) [extracellular space]
   Genes: TMZ1T_RS01950 or TMZ1T_RS02040 or TMZ1T_RS02605 or TMZ1T_RS02735 or TMZ1T_RS02740 or TMZ1T_RS02905 or TMZ1T_RS02910

23. Core oligosaccharide lipid A transport via ABC system (periplasm to extracellular)
   ATP [unknownCompartment1] + Core oligosaccharide lipid A [periplasm] + H2O [unknownCompartment1] => H+ [unknownCompartment1] + ADP [unknownCompartment1] + Phosphate [unknownCompartment1] + Core oligosaccharide lipid A [extracellular space]
   Genes: TMZ1T_RS01950 or TMZ1T_RS02040 or TMZ1T_RS02605 or TMZ1T_RS02735 or TMZ1T_RS02740 or TMZ1T_RS02905 or TMZ1T_RS02910

24. KDO(2)-lipid IV A transport via ABC system (periplasm to extracellular)
   ATP [unknownCompartment1] + KDO(2)-lipid IV(A) [periplasm] + H2O [unknownCompartment1] => H+ [unknownCompartment1] + ADP [unknownCompartment1] + Phosphate [unknownCompartment1] + KDO(2)-lipid IV(A) [extracellular space]
   Genes: TMZ1T_RS01950 or TMZ1T_RS02040 or TMZ1T_RS02605 or TMZ1T_RS02735 or TMZ1T_RS02740 or TMZ1T_RS02905 or TMZ1T_RS02910

25. Arabinose modified core oligosaccharide lipid A transport via ABC system (periplasm to extracellular)
   ATP [unknownCompartment1] + 4-Amino-4-deoxy-L-arabinose modified core oligosaccharide lipid A [periplasm] + H2O [unknownCompartment1] => H+ [unknownCompartment1] + ADP [unknownCompartment1] + Phosphate [unknownCompartment1] + 4-Amino-4-deoxy-L-arabinose modified core oligosaccharide lipid A [extracellular space]
   Genes: TMZ1T_RS01950 or TMZ1T_RS02040 or TMZ1T_RS02735 or TMZ1T_RS02905 or TMZ1T_RS02910

26. UDP-galacturonate 4-epimerase
   NAD+ + UDPgalacturonate <=> 2 H+ + NADH + UDP-D-glucuronate  (unknownCompartment1)
   Genes: TMZ1T_RS16710 or TMZ1T_RS18390

27. UDP-glucuronate C-4'' decarboxylase, EC 1.1.1.305
   NAD+ + UDP-D-glucuronate => UDP-4-keto-pyranose + NADH + CO2  (unknownCompartment1)

28. UDP-4''-ketopentose:UDP-4-amino-4-deoxy-L-arabinose aminotransferase, EC 2.6.1.87
   L-Glutamate + UDP-4-keto-pyranose <=> 2-Oxoglutarate + Uridine 5''-diphospho-{beta}-4-deoxy-4-amino-L-arabinose  (unknownCompartment1)

29. UDP-L-Ara4N formyltransferase, EC 2.1.2.13
   10-Formyltetrahydrofolate + Uridine 5''-diphospho-{beta}-4-deoxy-4-amino-L-arabinose => H+ + 5,6,7,8-Tetrahydrofolate + Uridine 5''-diphospho-{beta}-4-deoxy-4-formamido-L-arabinose  (unknownCompartment1)

30. Undecaprenyl phosphate-L-Ara4FN transferase
   Uridine 5''-diphospho-{beta}-4-deoxy-4-formamido-L-arabinose + Undecaprenyl phosphate => Undecaprenyl phosphate-4-amino-4-formyl-L-arabinose + UDP  (unknownCompartment1)

31. UDP-D-glucuronate decarboxylase, EC 4.1.1.35
   H+ + UDP-D-glucuronate => CO2 + UDP-D-xylose  (unknownCompartment1)
   Genes: TMZ1T_RS13730

32. 4-Methyl-2-oxopentanoate:lipoamide oxidoreductase(decarboxylating and acceptor-2-methylpropanoylating), EC 1.2.4.4
   H+ + 4-Methyl-2-oxopentanoate + Lipoamide <=> CO2 + S-(3-Methylbutanoyl)-dihydrolipoamide  (unknownCompartment1)
   Genes: TMZ1T_RS09755 and TMZ1T_RS09750

33. 3-Methyl-2-oxopentanoate:lipoamide oxidoreductase(decarboxylating and acceptor-2-methylpropanoylating), EC 1.2.4.4
   H+ + (S)-3-Methyl-2-oxopentanoate + Lipoamide => CO2 + S-(2-Methylbutanoyl)-dihydrolipoamide  (unknownCompartment1)
   Genes: TMZ1T_RS09755 and TMZ1T_RS09750

34. UDP-N-acetylglucosamine 4-epimerase, EC 5.1.3.2, 5.1.3.7
   UDP-N-acetyl-D-glucosamine <=> UDP-N-acetyl-D-galactosamine  (unknownCompartment1)
   Genes: TMZ1T_RS18390

35. Galactosyltransferase LPS O antigen biosynthesis
   UDPgalactose + Undecaprenyl phosphate => UMP + Undecaprenyl-diphosphate-galactose  (unknownCompartment1)

36. Rhamnosyl transferase LPS O antigen biosynthesis
   DTDP-L-rhamnose + Undecaprenyl-diphosphate-galactose => H+ + DTDP + Undecaprenyl-diphosphate-galactose-rhamnose  (unknownCompartment1)

37. UDP-N-acetyl-D-glucosamine 6-dehydrogenase
   2 NAD+ + H2O + UDP-N-acetyl-D-glucosamine <=> 3 H+ + 2 NADH + UDP-2-acetamido-2-deoxy-alpha-D-glucuronate  (unknownCompartment1)
   Genes: TMZ1T_RS05455

Genes: TMZ1T_RS16715, TMZ1T_RS14580, TMZ1T_RS10705, TMZ1T_RS15475, TMZ1T_RS15465, TMZ1T_RS08215, TMZ1T_RS10720, TMZ1T_RS16540, TMZ1T_RS10710, TMZ1T_RS03915, TMZ1T_RS00345, TMZ1T_RS02040, TMZ1T_RS02735, TMZ1T_RS03020, TMZ1T_RS03685, TMZ1T_RS04410, TMZ1T_RS07120, TMZ1T_RS09675, TMZ1T_RS01950, TMZ1T_RS02605, TMZ1T_RS02740, TMZ1T_RS02905, TMZ1T_RS02910, TMZ1T_RS16710, TMZ1T_RS18390, TMZ1T_RS09755, TMZ1T_RS09750, TMZ1T_RS13730, TMZ1T_RS09575, TMZ1T_RS05455

Subsystem: Lipopolysaccharide Biosynthesis / Recycling